pairedModel_3B05_Kbase.sbml_6B07_Kbase (ashi198/FBA_analysis): Reactions with no subsystem (part 10 of 12)
Organism: an organism or community that the file does not name
2010 reactions.

1495. ATP pantetheine 4 phosphate adenylyltransferase
   ATP + Phosphopantetheine → PPi + Dephospho CoA  (cytosol_0)
   Note: PROTEIN_ASSOCIATION:6B07.fsa_assembly.RAST.CDS.3741

1496. ATP dephospho CoA 3 phosphotransferase
   ATP + Dephospho CoA → H plus + CoA + ADP  (cytosol_0)
   Note: PROTEIN_ASSOCIATION:6B07.fsa_assembly.RAST.CDS.1176

1497. L glutamate semialdehyde NADP plus oxidoreductaseL glutamyl tRNAGlu forming
   H plus + NADPH + L Glutamyl tRNA Glu ⇌ NADP + tRNA Glu + L Glutamate1 semialdehyde  (cytosol_0)
   Note: PROTEIN_ASSOCIATION:6B07.fsa_assembly.RAST.CDS.2817

1498. S 4 Amino 5 oxopentanoate 4 5 aminomutase
   5 Aminolevulinate ⇌ L Glutamate1 semialdehyde  (cytosol_0)
   Note: PROTEIN_ASSOCIATION:6B07.fsa_assembly.RAST.CDS.3645

1499. Adenosine aminohydrolase
   H plus + Adenosine + H2O → Inosine + NH3  (cytosol_0)
   Note: PROTEIN_ASSOCIATION:6B07.fsa_assembly.RAST.CDS.460

1500. CMP 3 deoxy D manno oct 2 ulosonate lipid IVA 3 deoxy D manno oct 2 ulosonate transferase
   Lipid IVA + CMP KDO ⇌ H plus + CMP + KDO lipid IVA  (cytosol_0)
   Note: PROTEIN_ASSOCIATION:6B07.fsa_assembly.RAST.CDS.2442

1501. 2 3 Dihydroxy 3 methylbutanoate NADP plus oxidoreductase isomerizing
   H plus + NADPH + ALCTT ⇌ NADP + 2 3 Dihydroxy isovalerate  (cytosol_0)
   Note: PROTEIN_ASSOCIATION:6B07.fsa_assembly.RAST.CDS.540

1502. 2 3 Dihydroxy 3 methylbutanoate hydro lyase
   2 3 Dihydroxy isovalerate → H2O + 3 Methyl 2 oxobutanoate  (cytosol_0)
   Note: PROTEIN_ASSOCIATION:6B07.fsa_assembly.RAST.CDS.536

1503. acetyl CoA 3 methyl 2 oxobutanoate C acetyltransferase thioester hydrolysing carboxymethyl forming
   Acetyl CoA + H2O + 3 Methyl 2 oxobutanoate → H plus + CoA + 2 Isopropylmalate  (cytosol_0)
   Note: PROTEIN_ASSOCIATION:6B07.fsa_assembly.RAST.CDS.1140

1504. S hydroxyoctanoyl CoA NAD plus oxidoreductase
   NAD + S Hydroxyoctanoyl CoA ⇌ H plus + NADH + 3 Oxooctanoyl CoA  (cytosol_0)
   Note: PROTEIN_ASSOCIATION:6B07.fsa_assembly.RAST.CDS.1312

1505. 2 3 4 5 Tetrahydrodipicolinate NADP plus oxidoreductase
   NADP + tetrahydrodipicolinate ⇌ H plus + NADPH + Dihydrodipicolinate  (cytosol_0)
   Note: PROTEIN_ASSOCIATION:6B07.fsa_assembly.RAST.CDS.247

1506. ITP uridine 5 phosphotransferase
   Uridine + ITP ⇌ H plus + UMP + IDP  (cytosol_0)
   Note: PROTEIN_ASSOCIATION:6B07.fsa_assembly.RAST.CDS.252

1507. 5 methyl trans hex 2 enoyl ACP NAD plus oxidoreductase A specific
   H plus + NADH + 5 methyl trans hex 2 enoyl ACP → NAD + 5 methyl hexanoyl ACP  (cytosol_0)
   Note: PROTEIN_ASSOCIATION:6B07.fsa_assembly.RAST.CDS.1179

1508. 5 6 7 8 tetrahydrofolate NADP plus oxidoreductase
   NADP + Tetrahydrofolate ⇌ H plus + NADPH + Dihydrofolate  (cytosol_0)
   Note: PROTEIN_ASSOCIATION:(6B07.fsa_assembly.RAST.CDS.33 or 6B07.fsa_assembly.RAST.CDS.470)

1509. NADPH oxidized thioredoxin oxidoreductase
   H plus + NADPH + trdox ⇌ NADP + trdrd  (cytosol_0)
   Note: PROTEIN_ASSOCIATION:(6B07.fsa_assembly.RAST.CDS.2454 or 6B07.fsa_assembly.RAST.CDS.3395 or 6B07.fsa_assembly.RAST.CDS.1436 or 6B07.fsa_assembly.RAST.CDS.970 or 6B07.fsa_assembly.RAST.CDS.73 or 6B07.fsa_assembly.RAST.CDS.141)

1510. AMP sulfite thioredoxin disulfide oxidoreductaseadenosine 5 phosphosulfate forming
   APS + trdrd → H plus + AMP + Sulfite + trdox  (cytosol_0)
   Note: PROTEIN_ASSOCIATION:6B07.fsa_assembly.RAST.CDS.68

1511. 3 oxo glutaryl acp methyl ester reductase
   H plus + NADPH + 3 Ketoglutaryl ACP methyl ester ⇌ NADP + 3 Hydroxyglutaryl ACP methyl ester  (cytosol_0)
   Note: PROTEIN_ASSOCIATION:6B07.fsa_assembly.RAST.CDS.791

1512. RXN 11477c
   3 Hydroxyglutaryl ACP methyl ester → H2O + Enoylglutaryl ACP methyl esters  (cytosol_0)
   Note: PROTEIN_ASSOCIATION:(6B07.fsa_assembly.RAST.CDS.786 or 6B07.fsa_assembly.RAST.CDS.1087)

1513. RXN 11478c
   H plus + NADPH + Enoylglutaryl ACP methyl esters ⇌ NADP + Glutaryl ACP methyl esters  (cytosol_0)
   Note: PROTEIN_ASSOCIATION:6B07.fsa_assembly.RAST.CDS.1179

1514. RXN 11479c
   Malonyl acyl carrierprotein + Glutaryl ACP methyl esters → CO2 + ACP + 3 Ketopimeloyl ACP methyl esters  (cytosol_0)
   Note: PROTEIN_ASSOCIATION:6B07.fsa_assembly.RAST.CDS.1086

1515. 3 oxo pimeloyl acp methyl ester reductase
   H plus + NADPH + 3 Ketopimeloyl ACP methyl esters ⇌ NADP + 3 hydroxypimeloyl ACP methyl esters  (cytosol_0)
   Note: PROTEIN_ASSOCIATION:6B07.fsa_assembly.RAST.CDS.791

1516. RXN 11481c
   3 hydroxypimeloyl ACP methyl esters → H2O + Enoylpimeloyl ACP methyl esters  (cytosol_0)
   Note: PROTEIN_ASSOCIATION:(6B07.fsa_assembly.RAST.CDS.1087 or 6B07.fsa_assembly.RAST.CDS.786)

1517. RXN 11482c
   H plus + NADPH + Enoylpimeloyl ACP methyl esters ⇌ NADP + Pimelyl acyl carrier protein methyl ester  (cytosol_0)
   Note: PROTEIN_ASSOCIATION:6B07.fsa_assembly.RAST.CDS.1179

1518. rxn41896
   H2O + Precursor Z + 2 Thiocarboxylated MPT synthases ⇌ 4 H plus + Molybdopterin + 2 Thi S  (cytosol_0)
   Note: PROTEIN_ASSOCIATION:6B07.fsa_assembly.RAST.CDS.217

1519. L aspartate 4 semialdehyde hydro lyase adding pyruvate and cyclizing 2S 4S 4 hydroxy 2 3 4 5 tetrahydrodipicolinate forming
   Pyruvate + L Aspartate4 semialdehyde ⇌ H plus + H2O + 2S 4S 4 Hydroxy 2 3 4 5 tetrahydrodipicolinate  (cytosol_0)
   Note: PROTEIN_ASSOCIATION:6B07.fsa_assembly.RAST.CDS.1185

1520. 2 3 4 5 tetrahydrodipicolinate NADP plus 4 oxidoreductase
   NADP + H2O + tetrahydrodipicolinate ⇌ H plus + NADPH + 2S 4S 4 Hydroxy 2 3 4 5 tetrahydrodipicolinate  (cytosol_0)
   Note: PROTEIN_ASSOCIATION:6B07.fsa_assembly.RAST.CDS.247

1521. 4 amino 5 aminomethyl 2 methylpyrimidine aminohydrolase
   H plus + H2O + 4 Amino 5 aminomethyl 2 methylpyrimidine ⇌ NH3 + Toxopyrimidine  (cytosol_0)
   Note: PROTEIN_ASSOCIATION:6B07.fsa_assembly.RAST.CDS.872

1522. ATP 4 amino 5 hydroxymethyl 2 methylpyrimidine 5 phosphotransferase
   ATP + Toxopyrimidine → H plus + ADP + 4 Amino 5 phosphomethyl 2 methylpyrimidine  (cytosol_0)
   Note: PROTEIN_ASSOCIATION:6B07.fsa_assembly.RAST.CDS.871

1523. adenylyl molybdopterin molybdate molybdate transferase AMP forming
   H plus + Molybdate + Adenylated molybdopterin → AMP + H2O + Molybdoenzyme molybdenum cofactor  (cytosol_0)
   Note: PROTEIN_ASSOCIATION:6B07.fsa_assembly.RAST.CDS.223

1524. MobA
   GTP + Molybdoenzyme molybdenum cofactor ⇌ PPi + MGD  (cytosol_0)
   Note: PROTEIN_ASSOCIATION:6B07.fsa_assembly.RAST.CDS.220

1525. rxn41683
   H plus + Molybdopterin + Molybdoenzyme molybdenum cofactor ⇌ H2O + bismolybdenum cofactor  (cytosol_0)
   Note: PROTEIN_ASSOCIATION:6B07.fsa_assembly.RAST.CDS.220

1526. rxn44539
   2 GTP + bismolybdenum cofactor ⇌ 2 PPi + MoDtpp mGDP2  (cytosol_0)
   Note: PROTEIN_ASSOCIATION:6B07.fsa_assembly.RAST.CDS.220

1527. thiazole synthase
   H plus + 2 H2O + 2 2R 5Z 2 Carboxy 4 methylthiazol 52H ylideneethyl phosphate + Thi S → 1 deoxy D xylulose5 phosphate + Iminoglycine + Thiocarboxyadenylated ThiS Proteins  (cytosol_0)
   Note: PROTEIN_ASSOCIATION:6B07.fsa_assembly.RAST.CDS.1031

1528. 2 5 diamino 6 ribitylamino 43H pyrimidinone 5 phosphate deaminase
   H plus + H2O + 2 5 diamino 6 ribitylamino 43H pyrimidinone 5 phosphate → NH3 + 5 Amino 6 5 phosphoribitylaminouracil  (cytosol_0)
   Note: PROTEIN_ASSOCIATION:6B07.fsa_assembly.RAST.CDS.1203

1529. RXN 11484c
   H plus + L Alanine + Pimelyl acyl carrier protein → CO2 + ACP + 8 Amino 7 oxononanoate  (cytosol_0)
   Note: PROTEIN_ASSOCIATION:6B07.fsa_assembly.RAST.CDS.3279

1530. 2 3 4 5 tetrahydrodipicolinate NAD plus 4 oxidoreductase
   NAD + H2O + tetrahydrodipicolinate ⇌ H plus + NADH + 2S 4S 4 Hydroxy 2 3 4 5 tetrahydrodipicolinate  (cytosol_0)
   Note: PROTEIN_ASSOCIATION:6B07.fsa_assembly.RAST.CDS.247

1531. rhamnosyltransferase I LPS core biosynthesis
   4 H plus + dTDP rhamnose + kdo phospho heptosyl phospho heptosyl heptosyl kdo2 lipidA → dTDP + inner core oligosaccharide lipid A  (cytosol_0)
   Note: PROTEIN_ASSOCIATION:Unknown

1532. ATP dTDP phosphotransferase
   ATP + dTDP ⇌ ADP + TTP  (cytosol_0)
   Note: PROTEIN_ASSOCIATION:6B07.fsa_assembly.RAST.CDS.233

1533. NAD kinase dTTP
   NAD + TTP → H plus + NADP + dTDP  (cytosol_0)
   Note: PROTEIN_ASSOCIATION:6B07.fsa_assembly.RAST.CDS.2317

1534. 2 Octaprenyl 3 methyl 6 methoxy 1 4 benzoquinone NADPH2 oxygen oxidoreductase
   H plus + NADPH + O2 + 2 Octaprenyl 3 methyl 6 methoxy 1 4 benzoquinone → NADP + H2O + 2 Octaprenyl 3 methyl 5 hydroxy 6 methoxy 1 4 benzoquinone  (cytosol_0)
   Note: PROTEIN_ASSOCIATION:Unknown

1535. R05614
   S Adenosyl L methionine + 2 Octaprenyl 3 methyl 5 hydroxy 6 methoxy 1 4 benzoquinone → H plus + Ubiquinone 8 + S Adenosyl homocysteine  (cytosol_0)
   Note: PROTEIN_ASSOCIATION:Unknown

1536. 3 octaprenyl 4 hydroxybenzoate carboxy lyase
   H plus + 3 Octaprenyl 4 hydroxybenzoate → CO2 + 2 Octaprenylphenol  (cytosol_0)
   Note: PROTEIN_ASSOCIATION:Unknown

1537. 2 octaprenylphenol hydroxylase
   O2 + 2 2 Octaprenylphenol → 2 2 Octaprenyl 6 hydroxyphenol  (cytosol_0)
   Note: PROTEIN_ASSOCIATION:Unknown

1538. S adenosyl L methionine 3 all trans octaprenylbenzene 1 2 diol 2 O methyltransferase
   S Adenosyl L methionine + 2 Octaprenyl 6 hydroxyphenol → H plus + S Adenosyl homocysteine + 2 Octaprenyl 6 methoxyphenol  (cytosol_0)
   Note: PROTEIN_ASSOCIATION:Unknown

1539. ATP dTMP phosphotransferase
   H plus + ATP + dTMP → ADP + dTDP  (cytosol_0)
   Note: PROTEIN_ASSOCIATION:Unknown

1540. 2 octaprenyl 6 methoxyphenol hydroxylase
   O2 + 2 Octaprenyl 6 methoxyphenol → H2O + 2 Octaprenyl 6 methoxy 1 4 benzoquinone  (cytosol_0)
   Note: PROTEIN_ASSOCIATION:Unknown

1541. 6B07_Kbase.sbml_R_rxn03397_c0
   S Adenosyl L methionine + 2 Octaprenyl 6 methoxy 1 4 benzoquinone → H plus + S Adenosyl homocysteine + 2 Octaprenyl 3 methyl 6 methoxy 1 4 benzoquinone  (cytosol_0)
   Note: PROTEIN_ASSOCIATION:6B07.fsa_assembly.RAST.CDS.155

1542. dTTP alpha D glucose 1 phosphate thymidylyltransferase
   TTP + Glucose 1 phosphate → PPi + dTDPglucose  (cytosol_0)
   Note: PROTEIN_ASSOCIATION:6B07.fsa_assembly.RAST.CDS.2948

1543. dTDPglucose 4 6 hydro lyase
   dTDPglucose → H2O + dTDP 4 oxo 6 deoxy D glucose  (cytosol_0)
   Note: PROTEIN_ASSOCIATION:(6B07.fsa_assembly.RAST.CDS.2949 or 6B07.fsa_assembly.RAST.CDS.314)

1544. dTDP 4 dehydro 6 deoxy D glucose 3 5 epimerase
   dTDP 4 oxo 6 deoxy D glucose ⇌ dTDP 4 oxo L rhamnose  (cytosol_0)
   Note: PROTEIN_ASSOCIATION:6B07.fsa_assembly.RAST.CDS.2947

1545. dTTP cytidine 5 phosphotransferase
   Cytidine + TTP → H plus + CMP + dTDP  (cytosol_0)
   Note: PROTEIN_ASSOCIATION:6B07.fsa_assembly.RAST.CDS.252

1546. RXN0 5107c
   H2O + TTP → PPi + 2 H plus + dTMP  (cytosol_0)
   Note: PROTEIN_ASSOCIATION:6B07.fsa_assembly.RAST.CDS.1814

1547. Thymidylate 5 phosphohydrolase
   H2O + dTMP → Phosphate + Thymidine  (cytosol_0)
   Note: PROTEIN_ASSOCIATION:((6B07.fsa_assembly.RAST.CDS.1188 or 6B07.fsa_assembly.RAST.CDS.1187) or 6B07.fsa_assembly.RAST.CDS.3489 or 6B07.fsa_assembly.RAST.CDS.3910)

1548. ATP thymidine 5 phosphotransferase
   ATP + Thymidine → H plus + ADP + dTMP  (cytosol_0)
   Note: PROTEIN_ASSOCIATION:6B07.fsa_assembly.RAST.CDS.3097

1549. glucosyltransferase I LPS core synthesis
   UDP glucose + inner core oligosaccharide lipid A → 4 H plus + UDP + glucosyl inner core oligosaccharide lipid A  (cytosol_0)
   Note: PROTEIN_ASSOCIATION:Unknown

1550. galactosyltransferase I LPS core synthesis
   UDP glucose + glucosyl inner core oligosaccharide lipid A → UDP + galactosyl glucosyl inner core oligosaccharide lipid A  (cytosol_0)
   Note: PROTEIN_ASSOCIATION:Unknown

1551. glucosyltransferase II LPS core synthesis
   UDP glucose + galactosyl glucosyl inner core oligosaccharide lipid A → UDP + glucosyl galactosyl glucosyl inner core oligosaccharide lipid A  (cytosol_0)
   Note: PROTEIN_ASSOCIATION:Unknown

1552. glucosyltransferase III LPS core synthesis
   UDP glucose + glucosyl galactosyl glucosyl inner core oligosaccharide lipid A → UDP + glucosyl glucosyl galactosyl glucosyl inner core oligosaccharide lipid A  (cytosol_0)
   Note: PROTEIN_ASSOCIATION:Unknown

1553. heptosyltransferase IV LPS core synthesis
   ADP L glycero D manno heptose + glucosyl glucosyl galactosyl glucosyl inner core oligosaccharide lipid A → ADP + core oligosaccharide lipid A  (cytosol_0)
   Note: PROTEIN_ASSOCIATION:Unknown

1554. thiocarboxylated molybdopterin synthase cyclic pyranopterin monophosphate sulfurtransferase
   Molybdopterin + 2 MPT Synthases → H2O + Precursor Z + 2 Thiocarboxylated MPT synthases  (cytosol_0)
   Note: PROTEIN_ASSOCIATION:6B07.fsa_assembly.RAST.CDS.217

1555. rxn45996
   H2O + 8S 3 8 cyclo 7 8 dihydroguanosine 5 triphosphate ⇌ PPi + Precursor Z  (cytosol_0)
   Note: PROTEIN_ASSOCIATION:6B07.fsa_assembly.RAST.CDS.219

1556. peptide methionine thioredoxin disulfide S oxidoreductase
   H2O + trdox + Peptide L methionine ⇌ trdrd + Peptide L methionine R S oxide  (cytosol_0)
   Note: PROTEIN_ASSOCIATION:(6B07.fsa_assembly.RAST.CDS.3883 or 6B07.fsa_assembly.RAST.CDS.3493)

1557. 2 Deoxyadenosine 5 diphosphate oxidized thioredoxin 2 oxidoreductase
   ADP + trdrd → H2O + dADP + trdox  (cytosol_0)
   Note: PROTEIN_ASSOCIATION:((6B07.fsa_assembly.RAST.CDS.1556 or 6B07.fsa_assembly.RAST.CDS.2776) or (6B07.fsa_assembly.RAST.CDS.1555 or 6B07.fsa_assembly.RAST.CDS.2775))

1558. adenosine 3 5 bisphosphate sulfite oxidized thioredoxin oxidoreductase 3 phosphoadenosine 5 phosphosulfate forming
   trdrd + 3 phosphoadenylylsulfate → H plus + Sulfite + trdox + Adenosine 3 5 bisphosphate  (cytosol_0)
   Note: PROTEIN_ASSOCIATION:(6B07.fsa_assembly.RAST.CDS.68 or (6B07.fsa_assembly.RAST.CDS.2537 or 6B07.fsa_assembly.RAST.CDS.518 or 6B07.fsa_assembly.RAST.CDS.3214))

1559. Adenosine 3 5 bisphosphate 3 phosphohydrolase
   H2O + Adenosine 3 5 bisphosphate → AMP + Phosphate  (cytosol_0)
   Note: PROTEIN_ASSOCIATION:Unknown

1560. 2 Deoxyguanosine 5 diphosphate oxidized thioredoxin 2 oxidoreductase
   GDP + trdrd → H2O + trdox + dGDP  (cytosol_0)
   Note: PROTEIN_ASSOCIATION:((6B07.fsa_assembly.RAST.CDS.1556 or 6B07.fsa_assembly.RAST.CDS.2776) or (6B07.fsa_assembly.RAST.CDS.2775 or 6B07.fsa_assembly.RAST.CDS.1555) or (6B07.fsa_assembly.RAST.CDS.518 or 6B07.fsa_assembly.RAST.CDS.2537 or 6B07.fsa_assembly.RAST.CDS.3214))

1561. hydrogen peroxide reductase thioredoxin
   H2O2 + trdrd → 2 H2O + trdox  (cytosol_0)
   Note: PROTEIN_ASSOCIATION:6B07.fsa_assembly.RAST.CDS.450

1562. 2 Deoxyuridine 5 diphosphate oxidized thioredoxin 2 oxidoreductase
   UDP + trdrd → H2O + trdox + dUDP  (cytosol_0)
   Note: PROTEIN_ASSOCIATION:((6B07.fsa_assembly.RAST.CDS.1556 or 6B07.fsa_assembly.RAST.CDS.2776) or (6B07.fsa_assembly.RAST.CDS.2775 or 6B07.fsa_assembly.RAST.CDS.1555))

1563. ATP dUDP phosphotransferase
   ATP + dUDP ⇌ ADP + dUTP  (cytosol_0)
   Note: PROTEIN_ASSOCIATION:6B07.fsa_assembly.RAST.CDS.233

1564. dUTP nucleotidohydrolase
   H2O + dUTP → PPi + 2 H plus + dUMP  (cytosol_0)
   Note: PROTEIN_ASSOCIATION:6B07.fsa_assembly.RAST.CDS.2897

1565. 5 10 Methylenetetrahydrofolate dUMP C methyltransferase
   5 10 Methylenetetrahydrofolate + dUMP → dTMP + Dihydrofolate  (cytosol_0)
   Note: PROTEIN_ASSOCIATION:6B07.fsa_assembly.RAST.CDS.39

1566. ATP IDP phosphotransferase
   ATP + IDP ⇌ ADP + ITP  (cytosol_0)
   Note: PROTEIN_ASSOCIATION:6B07.fsa_assembly.RAST.CDS.233

1567. Inosine 5 triphosphate pyrophosphohydrolase
   H2O + ITP → PPi + 2 H plus + IMP  (cytosol_0)
   Note: PROTEIN_ASSOCIATION:6B07.fsa_assembly.RAST.CDS.1249

1568. Inosine 5 monophosphate phosphohydrolase
   IMP + H2O → Phosphate + Inosine  (cytosol_0)
   Note: PROTEIN_ASSOCIATION:((6B07.fsa_assembly.RAST.CDS.1187 or 6B07.fsa_assembly.RAST.CDS.1188) or 6B07.fsa_assembly.RAST.CDS.3489 or 6B07.fsa_assembly.RAST.CDS.3910)

1569. IMP 1 2 hydrolase decyclizing
   IMP + H2O ⇌ FAICAR  (cytosol_0)
   Note: PROTEIN_ASSOCIATION:6B07.fsa_assembly.RAST.CDS.3500

1570. UDPMurAcoyl L Ala D gamma Glu L Lys D Ala D Ala undecaprenyl phosphate phospho N acetylmuramoyl pentapeptide transferase
   Undecaprenylphosphate + UDPMurAcoyl L Ala D gamma Glu L Lys D Ala D Ala ⇌ UMP + MurAcoyl L Ala D gamma Glu L Lys D Ala D Ala diphospho undecaprenol  (cytosol_0)
   Note: PROTEIN_ASSOCIATION:6B07.fsa_assembly.RAST.CDS.129

1571. Uridine 5 monophosphate phosphohydrolase
   H2O + UMP → Phosphate + Uridine  (cytosol_0)
   Note: PROTEIN_ASSOCIATION:((6B07.fsa_assembly.RAST.CDS.1187 or 6B07.fsa_assembly.RAST.CDS.1188) or 6B07.fsa_assembly.RAST.CDS.3489 or 6B07.fsa_assembly.RAST.CDS.3910)

1572. UTP uridine 5 phosphotransferase
   Uridine + UTP → H plus + UDP + UMP  (cytosol_0)
   Note: PROTEIN_ASSOCIATION:6B07.fsa_assembly.RAST.CDS.252

1573. UDP N acetylmuramoyl L alanyl gamma D glutamyl meso 2 6 diaminopimeloyl D alanyl D alanine undecaprenyl phosphate phospho N acetylmuramoyl pentapeptide transferase
   Undecaprenylphosphate + UDP N acetylmuramoyl L alanyl D glutamyl 6 carboxy L lysyl D alanyl D alanine ⇌ Undecaprenyl diphospho N acetylmuramoyl L alanyl D glutamyl meso 2 6 diaminopimeloyl D alanyl D alanine + UMP  (cytosol_0)
   Note: PROTEIN_ASSOCIATION:6B07.fsa_assembly.RAST.CDS.129

1574. UDP N acetyl D glucosamine undecaprenyl diphospho N acetylmuramoyl L alanyl gamma D glutamyl meso 2 6 diaminopimeloyl D alanyl D alanine 4 beta N acetylglucosaminlytransferase
   UDP N acetylglucosamine + Undecaprenyl diphospho N acetylmuramoyl L alanyl D glutamyl meso 2 6 diaminopimeloyl D alanyl D alanine ⇌ UDP + Undecaprenyl diphospho N acetylmuramoyl N acetylglucosamine L ala D glu meso 2 6 diaminopimeloyl D ala D ala  (cytosol_0)
   Note: PROTEIN_ASSOCIATION:6B07.fsa_assembly.RAST.CDS.132

1575. Peptidoglycan subunit synthesis
   Undecaprenyl diphospho N acetylmuramoyl N acetylglucosamine L ala D glu meso 2 6 diaminopimeloyl D ala D ala + Peptidoglycan polymer n 1 subunits ⇌ Bactoprenyl diphosphate + Peptidoglycan polymer n subunits  (cytosol_0)
   Note: PROTEIN_ASSOCIATION:6B07.fsa_assembly.RAST.CDS.3801

1576. undecaprenyl diphosphate phosphohydrolase
   H2O + Bactoprenyl diphosphate → 2 H plus + Phosphate + Undecaprenylphosphate  (cytosol_0)
   Note: PROTEIN_ASSOCIATION:6B07.fsa_assembly.RAST.CDS.3340

1577. GTP uridine 5 phosphotransferase
   GTP + Uridine → H plus + GDP + UMP  (cytosol_0)
   Note: PROTEIN_ASSOCIATION:6B07.fsa_assembly.RAST.CDS.252

1578. ATP uridine 5 phosphotransferase
   ATP + Uridine → H plus + ADP + UMP  (cytosol_0)
   Note: PROTEIN_ASSOCIATION:6B07.fsa_assembly.RAST.CDS.252

1579. UDP N acetyl D glucosamine N acetyl alpha D muramyloyl L Ala gamma D Glu L Lys D Ala D Ala diphosphoundecaprenol 4 beta N acetylglucosaminlytransferase
   UDP N acetylglucosamine + MurAcoyl L Ala D gamma Glu L Lys D Ala D Ala diphospho undecaprenol ⇌ UDP + Undecaprenyl diphospho N acetylmuramoyl N acetylglucosamine L alanyl gamma D glutamyl L lysyl D alanyl D alanine  (cytosol_0)
   Note: PROTEIN_ASSOCIATION:6B07.fsa_assembly.RAST.CDS.132

1580. Hexanoyl CoA acetyl CoA C acyltransferase
   Acetyl CoA + Hexanoyl CoA ⇌ CoA + 3 Oxooctanoyl CoA  (cytosol_0)
   Note: PROTEIN_ASSOCIATION:6B07.fsa_assembly.RAST.CDS.1313

1581. 2 Isopropylmalate hydro lyase
   2 Isopropylmalate ⇌ H2O + 2 Isopropylmaleate  (cytosol_0)
   Note: PROTEIN_ASSOCIATION:(6B07.fsa_assembly.RAST.CDS.551 or (6B07.fsa_assembly.RAST.CDS.551 and 6B07.fsa_assembly.RAST.CDS.552) or 6B07.fsa_assembly.RAST.CDS.552)

1582. 3 Isopropylmalate hydro lyase
   3 Isopropylmalate ⇌ H2O + 2 Isopropylmaleate  (cytosol_0)
   Note: PROTEIN_ASSOCIATION:(6B07.fsa_assembly.RAST.CDS.551 or (6B07.fsa_assembly.RAST.CDS.551 and 6B07.fsa_assembly.RAST.CDS.552) or 6B07.fsa_assembly.RAST.CDS.552)

1583. D Fructose 1 6 bisphosphate 1 phosphohydrolase
   H2O + D fructose 1 6 bisphosphate → Phosphate + D fructose 6 phosphate  (cytosol_0)
   Note: PROTEIN_ASSOCIATION:6B07.fsa_assembly.RAST.CDS.2617

1584. beta D Glucose 6 phosphate ketol isomerase
   beta D Glucose 6 phosphate ⇌ D fructose 6 phosphate  (cytosol_0)
   Note: PROTEIN_ASSOCIATION:6B07.fsa_assembly.RAST.CDS.3240

1585. D Fructose 6 phosphate D glyceraldehyde 3 phosphate glycolaldehyde transferase
   D fructose 6 phosphate + Glyceraldehyde3 phosphate ⇌ D Xylulose5 phosphate + D Erythrose4 phosphate  (cytosol_0)
   Note: PROTEIN_ASSOCIATION:6B07.fsa_assembly.RAST.CDS.1449

1586. D Ribulose 5 phosphate 3 epimerase
   D Ribulose5 phosphate ⇌ D Xylulose5 phosphate  (cytosol_0)
   Note: PROTEIN_ASSOCIATION:6B07.fsa_assembly.RAST.CDS.142

1587. Sedoheptulose 7 phosphate D glyceraldehyde 3 phosphate glycolaldehyde transferase
   Glyceraldehyde3 phosphate + Sedoheptulose7 phosphate ⇌ D Xylulose5 phosphate + ribose 5 phosphate  (cytosol_0)
   Note: PROTEIN_ASSOCIATION:6B07.fsa_assembly.RAST.CDS.1449

1588. D ribose 5 phosphate aldose ketose isomerase
   ribose 5 phosphate ⇌ D Ribulose5 phosphate  (cytosol_0)
   Note: PROTEIN_ASSOCIATION:(6B07.fsa_assembly.RAST.CDS.1450 or 6B07.fsa_assembly.RAST.CDS.2986)

1589. D ribulose 5 phosphate formate lyase L 3 4 dihydroxybutan 2 one 4 phosphate forming
   D Ribulose5 phosphate → H plus + Formate + 3 4 dihydroxy 2 butanone4 phosphate  (cytosol_0)
   Note: PROTEIN_ASSOCIATION:6B07.fsa_assembly.RAST.CDS.511

1590. D arabinose 5 phosphate aldose ketose isomerase
   D Arabinose5 phosphate ⇌ D Ribulose5 phosphate  (cytosol_0)
   Note: PROTEIN_ASSOCIATION:6B07.fsa_assembly.RAST.CDS.1763

1591. D glucose 6 phosphate aldose ketose isomerase
   D glucose 6 phosphate ⇌ D fructose 6 phosphate  (cytosol_0)
   Note: PROTEIN_ASSOCIATION:6B07.fsa_assembly.RAST.CDS.3240

1592. D mannose 6 phosphate aldose ketose isomerase
   D mannose 6 phosphate ⇌ D fructose 6 phosphate  (cytosol_0)
   Note: PROTEIN_ASSOCIATION:(6B07.fsa_assembly.RAST.CDS.3601 or 6B07.fsa_assembly.RAST.CDS.3795)

1593. L serine hydro lyase adding indole L tryptophan forming
   L Serine + indol → H2O + L Tryptophan  (cytosol_0)
   Note: PROTEIN_ASSOCIATION:(6B07.fsa_assembly.RAST.CDS.3754 and 6B07.fsa_assembly.RAST.CDS.3753)

1594. L tryptophan oxygen 2 3 oxidoreductase decyclizing
   O2 + L Tryptophan → N Formylkynurenine  (cytosol_0)
   Note: PROTEIN_ASSOCIATION:6B07.fsa_assembly.RAST.CDS.3238

1595. L serine hydro lyase adding 1 C indol 3 ylglycerol 3 phosphate L tryptophan and glyceraldehyde 3 phosphate forming
   L Serine + Indoleglycerol phosphate → H2O + Glyceraldehyde3 phosphate + L Tryptophan  (cytosol_0)
   Note: PROTEIN_ASSOCIATION:(6B07.fsa_assembly.RAST.CDS.3754 and 6B07.fsa_assembly.RAST.CDS.3753)

1596. Tetrahydrofolate L glutamate gamma ligase ADP forming
   ATP + L Glutamate + Tetrahydrofolate → H plus + ADP + Phosphate + THF L glutamate  (cytosol_0)
   Note: PROTEIN_ASSOCIATION:6B07.fsa_assembly.RAST.CDS.8

1597. O Phospho 4 hydroxy L threonine 2 oxoglutarate aminotransferase
   2 Oxoglutarate + 4 Phosphonooxy threonine ⇌ L Glutamate + 2 Oxo 3 hydroxy 4 phosphobutanoate  (cytosol_0)
   Note: PROTEIN_ASSOCIATION:6B07.fsa_assembly.RAST.CDS.752

1598. N Succinyl L 2 6 diaminoheptanedioate 2 oxoglutarate amino transferase
   L Glutamate + N Succinyl L 2 amino 6 oxopimelate → 2 Oxoglutarate + N Succinyl L 2 6 diaminopimelate  (cytosol_0)
   Note: PROTEIN_ASSOCIATION:Unknown

1599. L Glutamate 5 semialdehyde NAD plus oxidoreductase
   NAD + H2O + L Glutamate5 semialdehyde → 2 H plus + NADH + L Glutamate  (cytosol_0)
   Note: PROTEIN_ASSOCIATION:6B07.fsa_assembly.RAST.CDS.163

1600. Guanosine 5 monophosphate phosphohydrolase
   H2O + GMP → Phosphate + Guanosine  (cytosol_0)
   Note: PROTEIN_ASSOCIATION:((6B07.fsa_assembly.RAST.CDS.1187 or 6B07.fsa_assembly.RAST.CDS.1188) or 6B07.fsa_assembly.RAST.CDS.3489 or 6B07.fsa_assembly.RAST.CDS.3910)

1601. Deoxyguanosine orthophosphate ribosyltransferase
   Phosphate + Deoxyguanosine ⇌ Guanine + deoxyribose 1 phosphate  (cytosol_0)
   Note: PROTEIN_ASSOCIATION:(6B07.fsa_assembly.RAST.CDS.3470 or 6B07.fsa_assembly.RAST.CDS.1098)

1602. Deoxyadenosine orthophosphate ribosyltransferase
   Phosphate + Deoxyadenosine ⇌ Adenine + deoxyribose 1 phosphate  (cytosol_0)
   Note: PROTEIN_ASSOCIATION:(6B07.fsa_assembly.RAST.CDS.3470 or 6B07.fsa_assembly.RAST.CDS.1098)

1603. AMP diphosphate phospho D ribosyltransferase
   PRPP + Adenine → PPi + H plus + AMP  (cytosol_0)
   Note: PROTEIN_ASSOCIATION:6B07.fsa_assembly.RAST.CDS.1929

1604. Adenosine phosphate alpha D ribosyltransferase
   Adenosine + Phosphate ⇌ Ribose 1 phosphate + Adenine  (cytosol_0)
   Note: PROTEIN_ASSOCIATION:(6B07.fsa_assembly.RAST.CDS.3470 or 6B07.fsa_assembly.RAST.CDS.1098)

1605. Xanthosine orthophosphate ribosyltransferase
   Phosphate + Xanthosine ⇌ Ribose 1 phosphate + XAN  (cytosol_0)
   Note: PROTEIN_ASSOCIATION:(6B07.fsa_assembly.RAST.CDS.3470 or 6B07.fsa_assembly.RAST.CDS.1098)

1606. 5 Phosphoribosylformylglycinamide L glutamine amido ligase ADP forming
   ATP + H2O + L Glutamine + N Formyl GAR → H plus + ADP + Phosphate + L Glutamate + 5 Phosphoribosylformylglycinamidine  (cytosol_0)
   Note: PROTEIN_ASSOCIATION:(6B07.fsa_assembly.RAST.CDS.1308 and 6B07.fsa_assembly.RAST.CDS.1308)

1607. 2 Formamido N1 5 phosphoribosylacetamidine cyclo ligase ADP forming
   ATP + 5 Phosphoribosylformylglycinamidine → H plus + ADP + Phosphate + AIR  (cytosol_0)
   Note: PROTEIN_ASSOCIATION:6B07.fsa_assembly.RAST.CDS.1922

1608. 5 amino 1 5 phospho D ribosylimidazole carbon dioxide ligase ADP forming
   ATP + H2CO3 + AIR → H plus + ADP + Phosphate + 5 phosphoribosyl 5 carboxyaminoimidazole  (cytosol_0)
   Note: PROTEIN_ASSOCIATION:6B07.fsa_assembly.RAST.CDS.2299

1609. 5 carboxyamino 1 5 phospho D ribosylimidazole carboxymutase
   5 phosphoribosyl 5 carboxyaminoimidazole ⇌ 5 Phosphoribosyl 4 carboxy 5 aminoimidazole  (cytosol_0)
   Note: PROTEIN_ASSOCIATION:6B07.fsa_assembly.RAST.CDS.2300

1610. 1 5 Phosphoribosyl 5 amino 4 carboxyimidazole L aspartate ligase ADP forming
   ATP + L Aspartate + 5 Phosphoribosyl 4 carboxy 5 aminoimidazole → H plus + ADP + Phosphate + SAICAR  (cytosol_0)
   Note: PROTEIN_ASSOCIATION:6B07.fsa_assembly.RAST.CDS.386

1611. UDP N acetylmuramoyl L alanyl D glutamate L meso 2 6 diaminoheptanedioate gamma ligase ADP forming
   ATP + meso 2 6 Diaminopimelate + UDP N acetylmuramoyl L alanyl D glutamate → H plus + ADP + Phosphate + UDP N acetylmuramoyl L alanyl D gamma glutamyl meso 2 6 diaminopimelate  (cytosol_0)
   Note: PROTEIN_ASSOCIATION:6B07.fsa_assembly.RAST.CDS.128

1612. UDP N acetylmuramoyl L alanyl D glutamyl meso 2 6 diaminoheptanedioate D alanyl D alanine ligaseADP forming
   ATP + UDP N acetylmuramoyl L alanyl D gamma glutamyl meso 2 6 diaminopimelate + Ala → H plus + ADP + Phosphate + UDP N acetylmuramoyl L alanyl D glutamyl 6 carboxy L lysyl D alanyl D alanine  (cytosol_0)
   Note: PROTEIN_ASSOCIATION:6B07.fsa_assembly.RAST.CDS.18

1613. murein D D carboxypeptidase murein5px4p periplasm
   H2O + two disacharide linked murein units pentapeptide crosslinked tetrapeptide A2pm D ala middle of chain ⇌ two disacharide linked murein units tetrapeptide corsslinked tetrapeptide A2pm D ala middle of chain + D Alanine  (cytosol_0)
   Note: PROTEIN_ASSOCIATION:(6B07.fsa_assembly.RAST.CDS.1421 or 6B07.fsa_assembly.RAST.CDS.1041 or 6B07.fsa_assembly.RAST.CDS.3677)

1614. murein D D endopeptidase murein4px4p periplasm
   H2O + two disacharide linked murein units tetrapeptide corsslinked tetrapeptide A2pm D ala middle of chain ⇌ two linked disacharide tetrapeptide murein units uncrosslinked middle of chain  (cytosol_0)
   Note: PROTEIN_ASSOCIATION:(6B07.fsa_assembly.RAST.CDS.3677 or 6B07.fsa_assembly.RAST.CDS.1421 or 6B07.fsa_assembly.RAST.CDS.1041)

1615. RXN0 6978c
   H2O + Ala His ⇌ L Alanine + L Histidine  (cytosol_0)
   Note: PROTEIN_ASSOCIATION:((6B07.fsa_assembly.RAST.CDS.3671 or 6B07.fsa_assembly.RAST.CDS.475) or 6B07.fsa_assembly.RAST.CDS.254 or 6B07.fsa_assembly.RAST.CDS.1857)

1616. L histidine ammonia lyase urocanate forming
   L Histidine → NH3 + Urocanate  (cytosol_0)
   Note: PROTEIN_ASSOCIATION:6B07.fsa_assembly.RAST.CDS.2500

1617. aspartate racemase
   L Aspartate ⇌ D Aspartate  (cytosol_0)
   Note: PROTEIN_ASSOCIATION:(6B07.fsa_assembly.RAST.CDS.964 or 6B07.fsa_assembly.RAST.CDS.636)

1618. L aspartate NAD plus oxidoreductase deaminating
   NAD + L Aspartate → 2 H plus + NADH + Iminoaspartate  (cytosol_0)
   Note: PROTEIN_ASSOCIATION:6B07.fsa_assembly.RAST.CDS.638

1619. carbamoyl phosphate L aspartate carbamoyltransferase
   L Aspartate + Carbamoylphosphate → H plus + Phosphate + N Carbamoyl L aspartate  (cytosol_0)
   Note: PROTEIN_ASSOCIATION:6B07.fsa_assembly.RAST.CDS.3904

1620. L aspartate NADP plus oxidoreductase deaminating
   NADP + L Aspartate → 2 H plus + NADPH + Iminoaspartate  (cytosol_0)
   Note: PROTEIN_ASSOCIATION:6B07.fsa_assembly.RAST.CDS.638

1621. Isopentenyl diphosphate delta3 delta2 isomerase
   Isopentenyldiphosphate ⇌ DMAPP  (cytosol_0)
   Note: PROTEIN_ASSOCIATION:6B07.fsa_assembly.RAST.CDS.3793

1622. GPPSYN RXN
   Isopentenyldiphosphate + DMAPP → PPi + H plus + Geranyldiphosphate  (cytosol_0)
   Note: PROTEIN_ASSOCIATION:Unknown

1623. Geranyl diphosphate isopentenyl diphosphate geranyltrans transferase
   Isopentenyldiphosphate + Geranyldiphosphate → PPi + H plus + Farnesyldiphosphate  (cytosol_0)
   Note: PROTEIN_ASSOCIATION:Unknown

1624. Farnesyl diphosphate Isopentenyl diphosphate farnesyl cistransferase
   Isopentenyldiphosphate + Farnesyldiphosphate → PPi + H plus + trans trans cis Geranylgeranyl diphosphate  (cytosol_0)
   Note: PROTEIN_ASSOCIATION:6B07.fsa_assembly.RAST.CDS.2315

1625. 2E 6E farnesyl diphosphate isopentenyl diphosphate cistransferase adding 8 isopentenyl units
   7 Isopentenyldiphosphate + trans trans cis Geranylgeranyl diphosphate → 7 PPi + 7 H plus + Bactoprenyl diphosphate  (cytosol_0)
   Note: PROTEIN_ASSOCIATION:Unknown

1626. 2E 6E farnesyl diphosphate isopentenyl diphosphate farnesyltranstransferase adding 4 isopentenyl units
   4 Isopentenyldiphosphate + Farnesyldiphosphate → 4 PPi + 4 H plus + all trans Heptaprenyl diphosphate  (cytosol_0)
   Note: PROTEIN_ASSOCIATION:Unknown

1627. R05611
   Isopentenyldiphosphate + all trans Heptaprenyl diphosphate → PPi + H plus + Farnesylfarnesylgeraniol  (cytosol_0)
   Note: PROTEIN_ASSOCIATION:Unknown

1628. 1 4 dihydroxy 2 naphthoate octaprenyltransferase
   1 4 Dihydroxy 2 naphthoate + Farnesylfarnesylgeraniol → PPi + CO2 + 2 Demethylmenaquinol 8  (cytosol_0)
   Note: PROTEIN_ASSOCIATION:6B07.fsa_assembly.RAST.CDS.400

1629. all trans octaprenyl diphosphate 4 hydroxybenzoate 3 octaprenyltransferase
   Farnesylfarnesylgeraniol + 4 Hydroxybenzoate → PPi + H plus + 3 Octaprenyl 4 hydroxybenzoate  (cytosol_0)
   Note: PROTEIN_ASSOCIATION:Unknown

1630. L serine ammonia lyase
   L Serine → NH3 + Pyruvate  (cytosol_0)
   Note: PROTEIN_ASSOCIATION:((6B07.fsa_assembly.RAST.CDS.389 and 6B07.fsa_assembly.RAST.CDS.389) or 6B07.fsa_assembly.RAST.CDS.541)

1631. R07399
   Acetyl CoA + H2O + Pyruvate → H plus + CoA + D Citramalate  (cytosol_0)
   Note: PROTEIN_ASSOCIATION:6B07.fsa_assembly.RAST.CDS.550

1632. pyruvate NAD plus 2 oxidoreductase CoA acetylating
   CoA + NAD + Pyruvate → Acetyl CoA + NADH + CO2  (cytosol_0)
   Note: PROTEIN_ASSOCIATION:(6B07.fsa_assembly.RAST.CDS.23 or 6B07.fsa_assembly.RAST.CDS.22 or (6B07.fsa_assembly.RAST.CDS.3882 or 6B07.fsa_assembly.RAST.CDS.523) or 6B07.fsa_assembly.RAST.CDS.44)

1633. butanoyl CoA acetyl CoA C butanoyltransferase
   Acetyl CoA + Butyryl CoA ⇌ CoA + 3 Oxohexanoyl CoA  (cytosol_0)
   Note: PROTEIN_ASSOCIATION:(6B07.fsa_assembly.RAST.CDS.1662 or 6B07.fsa_assembly.RAST.CDS.1313)

1634. acetyl CoA oxaloacetate C acetyltransferase thioester hydrolysing
   Acetyl CoA + Oxaloacetate + H2O → H plus + CoA + Citrate  (cytosol_0)
   Note: PROTEIN_ASSOCIATION:6B07.fsa_assembly.RAST.CDS.2220

1635. citrate hydro lyase cis aconitate forming
   Citrate ⇌ H2O + cis Aconitate  (cytosol_0)
   Note: PROTEIN_ASSOCIATION:(6B07.fsa_assembly.RAST.CDS.1754 or 6B07.fsa_assembly.RAST.CDS.1753)

1636. isocitrate hydro lyase cis aconitate forming
   Isocitrate ⇌ H2O + cis Aconitate  (cytosol_0)
   Note: PROTEIN_ASSOCIATION:(6B07.fsa_assembly.RAST.CDS.1754 or 6B07.fsa_assembly.RAST.CDS.1753)

1637. acetyl CoA glyoxylate C acetyltransferase thioester hydrolysing carboxymethyl forming
   Acetyl CoA + H2O + Glyoxalate → H plus + CoA + L Malate  (cytosol_0)
   Note: PROTEIN_ASSOCIATION:6B07.fsa_assembly.RAST.CDS.2110

1638. Malate dehydrogenase menaquinone 8 as acceptor
   L Malate + Menaquinone 8 → Oxaloacetate + Menaquinol 8  (cytosol_0)
   Note: PROTEIN_ASSOCIATION:6B07.fsa_assembly.RAST.CDS.1545

1639. S Malate NADP plus oxidoreductaseoxaloacetate decarboxylating
   L Malate + NADP → CO2 + NADPH + Pyruvate  (cytosol_0)
   Note: PROTEIN_ASSOCIATION:6B07.fsa_assembly.RAST.CDS.2371

1640. S Malate oxygen oxidoreductase
   L Malate + O2 → Oxaloacetate + H2O2  (cytosol_0)
   Note: PROTEIN_ASSOCIATION:6B07.fsa_assembly.RAST.CDS.1545

1641. FAD dependent malate dehydrogenase
   L Malate + Ubiquinone 8 → Oxaloacetate + Ubiquinol 8  (cytosol_0)
   Note: PROTEIN_ASSOCIATION:6B07.fsa_assembly.RAST.CDS.1545

1642. FabH
   Acetyl CoA + Malonyl acyl carrierprotein → CoA + CO2 + Acetoacetyl ACP  (cytosol_0)
   Note: PROTEIN_ASSOCIATION:(6B07.fsa_assembly.RAST.CDS.3084 or 6B07.fsa_assembly.RAST.CDS.3813 or 6B07.fsa_assembly.RAST.CDS.2309)

1643. Acetyl CoA carbon dioxide ligase ADP forming
   Acetyl CoA + Carboxybiotin carboxyl carrier protein → Holo carboxylase + Malonyl CoA  (cytosol_0)
   Note: PROTEIN_ASSOCIATION:(6B07.fsa_assembly.RAST.CDS.150 and 6B07.fsa_assembly.RAST.CDS.1692)

1644. biotin carboxyl carrier protein carbon dioxide ligase ADP forming
   ATP + H2CO3 + Holo carboxylase → H plus + ADP + Phosphate + Carboxybiotin carboxyl carrier protein  (cytosol_0)
   Note: PROTEIN_ASSOCIATION:(6B07.fsa_assembly.RAST.CDS.3085 and 6B07.fsa_assembly.RAST.CDS.3086)

1645. Acetyl CoA L homoserine O acetyltransferase
   Acetyl CoA + L Homoserine → CoA + O Acetyl L homoserine  (cytosol_0)
   Note: PROTEIN_ASSOCIATION:6B07.fsa_assembly.RAST.CDS.62

1646. O acetyl L homoserine hydrogen sulfide S 3 amino 3 carboxypropyltransferase
   H2S + O Acetyl L homoserine → Homocysteine + Acetate  (cytosol_0)
   Note: PROTEIN_ASSOCIATION:(6B07.fsa_assembly.RAST.CDS.64 or 6B07.fsa_assembly.RAST.CDS.521 or 6B07.fsa_assembly.RAST.CDS.61)

1647. L serine hydro lyase adding homocysteine L cystathionine forming
   L Serine + Homocysteine ⇌ H2O + L Cystathionine  (cytosol_0)
   Note: PROTEIN_ASSOCIATION:(6B07.fsa_assembly.RAST.CDS.433 or 6B07.fsa_assembly.RAST.CDS.865)

1648. Octanoyl CoA acetyl CoA C acyltransferase
   Acetyl CoA + Octanoyl CoA ⇌ CoA + 3 Oxodecanoyl CoA  (cytosol_0)
   Note: PROTEIN_ASSOCIATION:6B07.fsa_assembly.RAST.CDS.1313

1649. Decanoyl CoA acetyl CoA C acyltransferase
   Acetyl CoA + Decanoyl CoA ⇌ CoA + 3 Oxododecanoyl CoA  (cytosol_0)
   Note: PROTEIN_ASSOCIATION:6B07.fsa_assembly.RAST.CDS.1313

1650. Acetyl CoA carbon dioxide ligase ADP forming
   Acetyl CoA + ATP + H2CO3 → H plus + ADP + Phosphate + Malonyl CoA  (cytosol_0)
   Note: PROTEIN_ASSOCIATION:(6B07.fsa_assembly.RAST.CDS.150 or 6B07.fsa_assembly.RAST.CDS.1692)

1651. acetyl CoA propanoyl CoA 2 C acetyltransferase
   Acetyl CoA + Propionyl CoA ⇌ CoA + 2 Methylacetoacetyl CoA  (cytosol_0)
   Note: PROTEIN_ASSOCIATION:6B07.fsa_assembly.RAST.CDS.1313

1652. S 3 hydroxy 3 methylglutaryl CoA acetoacetate lyase acetyl CoA forming
   HMG CoA ⇌ Acetyl CoA + Acetoacetate  (cytosol_0)
   Note: PROTEIN_ASSOCIATION:6B07.fsa_assembly.RAST.CDS.1863

1653. Lauroyl CoA acetyl CoA C acyltransferase
   Acetyl CoA + Lauroyl CoA → CoA + 3 Oxotetradecanoyl CoA  (cytosol_0)
   Note: PROTEIN_ASSOCIATION:Unknown

1654. Acetyl CoA D glucosamine 1 phosphate N acetyltransferase
   Acetyl CoA + D Glucosamine1 phosphate → H plus + CoA + N Acetyl D glucosamine1 phosphate  (cytosol_0)
   Note: PROTEIN_ASSOCIATION:Unknown

1655. UTP N acetyl alpha D glucosamine 1 phosphate uridylyltransferase
   UTP + N Acetyl D glucosamine1 phosphate → PPi + UDP N acetylglucosamine  (cytosol_0)
   Note: PROTEIN_ASSOCIATION:Unknown

1656. Acetoacetate CoA ligase AMP forming
   CoA + ATP + Acetoacetate → PPi + H plus + AMP + Acetoacetyl CoA  (cytosol_0)
   Note: PROTEIN_ASSOCIATION:(6B07.fsa_assembly.RAST.CDS.1285 or 6B07.fsa_assembly.RAST.CDS.1310)

1657. isotetradecanoyl CDPdiacylglycerol serine O phosphatidyltransferase
   L Serine + CDP 1 2 diisotetradecanoylglycerol → 2 H plus + CMP + Diisotetradecanoylphosphatidylserine  (cytosol_0)
   Note: PROTEIN_ASSOCIATION:6B07.fsa_assembly.RAST.CDS.1776

1658. Phosphatidylserine syntase n C14 0
   L Serine + CDP 1 2 ditetradecanoylglycerol → 2 H plus + CMP + phosphatidylserine ditetradecanoyl  (cytosol_0)
   Note: PROTEIN_ASSOCIATION:6B07.fsa_assembly.RAST.CDS.1776

1659. Phosphatidylserine syntase n C16 1
   L Serine + CDP 1 2 dihexadec 9 enoylglycerol → 2 H plus + CMP + phosphatidylserine dihexadec 9 enoyl  (cytosol_0)
   Note: PROTEIN_ASSOCIATION:6B07.fsa_assembly.RAST.CDS.1776

1660. anteisopentadecanoyl CDPdiacylglycerol serine O phosphatidyltransferase
   L Serine + CDP 1 2 dianteisopentadecanoylglycerol → 2 H plus + CMP + Dianteisopentadecanoylphosphatidylserine  (cytosol_0)
   Note: PROTEIN_ASSOCIATION:6B07.fsa_assembly.RAST.CDS.1776